One subsystem of Path2Models BMID000000140547, a genome-scale metabolic model of Prosthecochloris aestuarii (strain DSM 271 / SK 413): 2 reactions and 2 genes.
The model assigns no subsystems; reactions are grouped by the KEGG pathway of their KEGG reaction, so a group may be only a fragment of its pathway. Arrows are two-way because the pipeline did not curate directions.

- 2-oxoglutarate + L-tyrosine zwitterion <-> 3-(4-hydroxyphenyl)pyruvate + L-glutamate in the intracellular. L-tyrosine:2-oxoglutarate aminotransferase (EC 2.6.1.1, 2.6.1.5, 2.6.1.57, 2.6.1.9), encoded by Paes_1370 or Paes_1382. KEGG R00734.
- H(+) + H2O + dioxygen + L-tyrosine zwitterion <-> H(+) + NH4(+) + 3-(4-hydroxyphenyl)pyruvate + hydrogen peroxide in the intracellular. L-Tyrosine:oxygen oxidoreductase (deaminating) (EC 1.4.3.2), encoded by Paes_1370 or Paes_1382. KEGG R00729.

Genes: Paes_1370, Paes_1382

Subsystem: Isoquinoline alkaloid biosynthesis